# Fatty acid biosynthesis - Acetobacter pasteurianus IFO 3283-01
KEGG pathway apt00061
Organism: Acetobacter pasteurianus IFO 3283-01 (Prokaryotes > Bacteria > Alphaproteobacteria > Acetobacter)
The steps and any description are KEGG's general ones. This genome's genes are matched to them by orthology.
Class: Metabolism > Lipid metabolism

Fatty acid biosynthesis, elongation (module M00083, complete in this genome)
Step 1: Acetyl-[acyl-carrier protein] + Malonyl-[acyl-carrier protein] => Acetoacetyl-[acp]. Acetyl-[acyl-carrier protein] + Malonyl-[acyl-carrier protein] <=> Acetoacetyl-[acp] + CO2 + Acyl-carrier protein (R04355, EC 2.3.1.179). Catalysed by 3-oxoacyl-[acyl-carrier-protein] synthase II: APA01_11730.
Step 2: Acetoacetyl-[acp] <=> (3R)-3-Hydroxybutanoyl-[acyl-carrier protein]. (3R)-3-Hydroxybutanoyl-[acyl-carrier protein] + NADP+ <=> Acetoacetyl-[acp] + NADPH + H+ (R04533, EC 1.1.1.100). Catalysed by 3-oxoacyl-[acyl-carrier protein] reductase: APA01_03300, APA01_05720, APA01_11750, APA01_22030.
Step 3: (3R)-3-Hydroxybutanoyl-[acyl-carrier protein] <=> But-2-enoyl-[acyl-carrier protein]. (3R)-3-Hydroxybutanoyl-[acyl-carrier protein] <=> But-2-enoyl-[acyl-carrier protein] + H2O (R04428, EC 4.2.1.59). Catalysed by 3-hydroxyacyl-[acyl-carrier-protein] dehydratase: fabZ (APA01_06590).
Step 4: But-2-enoyl-[acyl-carrier protein] <=> Butyryl-[acp]. Butyryl-[acp] + NAD+ <=> But-2-enoyl-[acyl-carrier protein] + NADH + H+ (R04429, EC 1.3.1.9). Catalysed by enoyl-[acyl-carrier protein] reductase I: APA01_11520; enoyl-[acyl-carrier protein] reductase II: APA01_11280. Alternatively: Butyryl-[acp] + NADP+ <=> But-2-enoyl-[acyl-carrier protein] + NADPH + H+ (R04430, EC 1.3.1.10). Catalysed by enoyl-[acyl-carrier protein] reductase I: APA01_11520.
Step 5: Butyryl-[acp] + Malonyl-[acyl-carrier protein] => 3-Oxohexanoyl-[acp]. Butyryl-[acp] + Malonyl-[acyl-carrier protein] <=> 3-Oxohexanoyl-[acp] + CO2 + Acyl-carrier protein (R04952, EC 2.3.1.179). Catalysed by 3-oxoacyl-[acyl-carrier-protein] synthase II: APA01_11730.
Step 6: 3-Oxohexanoyl-[acp] <=> (3R)-3-Hydroxyhexanoyl-[acyl-carrier protein]. (3R)-3-Hydroxyhexanoyl-[acyl-carrier protein] + NADP+ <=> 3-Oxohexanoyl-[acp] + NADPH + H+ (R04953, EC 1.1.1.100). Catalysed by 3-oxoacyl-[acyl-carrier protein] reductase: APA01_03300, APA01_05720, APA01_11750, APA01_22030.
Step 7: (3R)-3-Hydroxyhexanoyl-[acyl-carrier protein] <=> trans-Hex-2-enoyl-[acp]. (3R)-3-Hydroxyhexanoyl-[acyl-carrier protein] <=> trans-Hex-2-enoyl-[acp] + H2O (R04954, EC 4.2.1.59). Catalysed by 3-hydroxyacyl-[acyl-carrier-protein] dehydratase: fabZ.
Step 8: trans-Hex-2-enoyl-[acp] <=> Hexanoyl-[acp]. Hexanoyl-[acp] + NAD+ <=> trans-Hex-2-enoyl-[acp] + NADH + H+ (R04955, EC 1.3.1.9). Catalysed by enoyl-[acyl-carrier protein] reductase I: APA01_11520; enoyl-[acyl-carrier protein] reductase II: APA01_11280. Alternatively: Hexanoyl-[acp] + NADP+ <=> trans-Hex-2-enoyl-[acp] + NADPH + H+ (R04956, EC 1.3.1.10). Catalysed by enoyl-[acyl-carrier protein] reductase I: APA01_11520.
Step 9: Hexanoyl-[acp] + Malonyl-[acyl-carrier protein] => 3-Oxooctanoyl-[acp]. Hexanoyl-[acp] + Malonyl-[acyl-carrier protein] <=> 3-Oxooctanoyl-[acp] + CO2 + Acyl-carrier protein (R04957, EC 2.3.1.179). Catalysed by 3-oxoacyl-[acyl-carrier-protein] synthase II: APA01_11730.
Step 10: 3-Oxooctanoyl-[acp] <=> (3R)-3-Hydroxyoctanoyl-[acyl-carrier protein]. (3R)-3-Hydroxyoctanoyl-[acyl-carrier protein] + NADP+ <=> 3-Oxooctanoyl-[acp] + NADPH + H+ (R04536, EC 1.1.1.100). Catalysed by 3-oxoacyl-[acyl-carrier protein] reductase: APA01_03300, APA01_05720, APA01_11750, APA01_22030.
Step 11: (3R)-3-Hydroxyoctanoyl-[acyl-carrier protein] <=> trans-Oct-2-enoyl-[acp]. (3R)-3-Hydroxyoctanoyl-[acyl-carrier protein] <=> trans-Oct-2-enoyl-[acp] + H2O (R04537, EC 4.2.1.59). Catalysed by 3-hydroxyacyl-[acyl-carrier-protein] dehydratase: fabZ.
Step 12: trans-Oct-2-enoyl-[acp] <=> Octanoyl-[acp]. Octanoyl-[acp] + NAD+ <=> trans-Oct-2-enoyl-[acp] + NADH + H+ (R04958, EC 1.3.1.9). Catalysed by enoyl-[acyl-carrier protein] reductase I: APA01_11520; enoyl-[acyl-carrier protein] reductase II: APA01_11280. Alternatively: Octanoyl-[acp] + NADP+ <=> trans-Oct-2-enoyl-[acp] + NADPH + H+ (R04959, EC 1.3.1.10). Catalysed by enoyl-[acyl-carrier protein] reductase I: APA01_11520.
Step 13: Octanoyl-[acp] + Malonyl-[acyl-carrier protein] => 3-Oxodecanoyl-[acp]. Octanoyl-[acp] + Malonyl-[acyl-carrier protein] <=> 3-Oxodecanoyl-[acp] + CO2 + Acyl-carrier protein (R04960, EC 2.3.1.179). Catalysed by 3-oxoacyl-[acyl-carrier-protein] synthase II: APA01_11730.
Step 14: 3-Oxodecanoyl-[acp] <=> (3R)-3-Hydroxydecanoyl-[acyl-carrier protein]. (3R)-3-Hydroxydecanoyl-[acyl-carrier protein] + NADP+ <=> 3-Oxodecanoyl-[acp] + NADPH (R04534, EC 1.1.1.100). Catalysed by 3-oxoacyl-[acyl-carrier protein] reductase: APA01_03300, APA01_05720, APA01_11750, APA01_22030.
Step 15: (3R)-3-Hydroxydecanoyl-[acyl-carrier protein] <=> trans-Dec-2-enoyl-[acp]. (3R)-3-Hydroxydecanoyl-[acyl-carrier protein] <=> trans-Dec-2-enoyl-[acp] + H2O (R04535, EC 4.2.1.59). Catalysed by 3-hydroxyacyl-[acyl-carrier-protein] dehydratase: fabZ.
Step 16: trans-Dec-2-enoyl-[acp] <=> Decanoyl-[acp]. Decanoyl-[acp] + NAD+ <=> trans-Dec-2-enoyl-[acp] + NADH + H+ (R04961, EC 1.3.1.9). Catalysed by enoyl-[acyl-carrier protein] reductase I: APA01_11520; enoyl-[acyl-carrier protein] reductase II: APA01_11280. Alternatively: Decanoyl-[acp] + NADP+ <=> trans-Dec-2-enoyl-[acp] + NADPH + H+ (R04962, EC 1.3.1.10). Catalysed by enoyl-[acyl-carrier protein] reductase I: APA01_11520.
Step 17: Decanoyl-[acp] + Malonyl-[acyl-carrier protein] => 3-Oxododecanoyl-[acp]. Decanoyl-[acp] + Malonyl-[acyl-carrier protein] <=> 3-Oxododecanoyl-[acp] + CO2 + Acyl-carrier protein (R04963, EC 2.3.1.179). Catalysed by 3-oxoacyl-[acyl-carrier-protein] synthase II: APA01_11730.
Step 18: 3-Oxododecanoyl-[acp] <=> (3R)-3-Hydroxydodecanoyl-[acyl-carrier protein]. (3R)-3-Hydroxydodecanoyl-[acyl-carrier protein] + NADP+ <=> 3-Oxododecanoyl-[acp] + NADPH + H+ (R04964, EC 1.1.1.100). Catalysed by 3-oxoacyl-[acyl-carrier protein] reductase: APA01_03300, APA01_05720, APA01_11750, APA01_22030.
Step 19: (3R)-3-Hydroxydodecanoyl-[acyl-carrier protein] <=> trans-Dodec-2-enoyl-[acp]. (3R)-3-Hydroxydodecanoyl-[acyl-carrier protein] <=> trans-Dodec-2-enoyl-[acp] + H2O (R04965, EC 4.2.1.59). Catalysed by 3-hydroxyacyl-[acyl-carrier-protein] dehydratase: fabZ.
Step 20: trans-Dodec-2-enoyl-[acp] <=> Dodecanoyl-[acyl-carrier protein]. Dodecanoyl-[acyl-carrier protein] + NAD+ <=> trans-Dodec-2-enoyl-[acp] + NADH + H+ (R04724, EC 1.3.1.9). Catalysed by enoyl-[acyl-carrier protein] reductase I: APA01_11520; enoyl-[acyl-carrier protein] reductase II: APA01_11280. Alternatively: Dodecanoyl-[acyl-carrier protein] + NADP+ <=> trans-Dodec-2-enoyl-[acp] + NADPH + H+ (R04725, EC 1.3.1.10). Catalysed by enoyl-[acyl-carrier protein] reductase I: APA01_11520.
Step 21: Dodecanoyl-[acyl-carrier protein] + Malonyl-[acyl-carrier protein] => 3-Oxotetradecanoyl-[acp]. Dodecanoyl-[acyl-carrier protein] + Malonyl-[acyl-carrier protein] <=> 3-Oxotetradecanoyl-[acp] + CO2 + Acyl-carrier protein (R04726, EC 2.3.1.179). Catalysed by 3-oxoacyl-[acyl-carrier-protein] synthase II: APA01_11730.
Step 22: 3-Oxotetradecanoyl-[acp] <=> (3R)-3-Hydroxytetradecanoyl-[acyl-carrier protein]. (3R)-3-Hydroxytetradecanoyl-[acyl-carrier protein] + NADP+ <=> 3-Oxotetradecanoyl-[acp] + NADPH + H+ (R04566, EC 1.1.1.100). Catalysed by 3-oxoacyl-[acyl-carrier protein] reductase: APA01_03300, APA01_05720, APA01_11750, APA01_22030.
Step 23: (3R)-3-Hydroxytetradecanoyl-[acyl-carrier protein] <=> trans-Tetradec-2-enoyl-[acp]. (3R)-3-Hydroxytetradecanoyl-[acyl-carrier protein] <=> trans-Tetradec-2-enoyl-[acp] + H2O (R04568, EC 4.2.1.59). Catalysed by 3-hydroxyacyl-[acyl-carrier-protein] dehydratase: fabZ.
Step 24: trans-Tetradec-2-enoyl-[acp] <=> Tetradecanoyl-[acp]. Tetradecanoyl-[acp] + NAD+ <=> trans-Tetradec-2-enoyl-[acp] + NADH + H+ (R04966, EC 1.3.1.9). Catalysed by enoyl-[acyl-carrier protein] reductase I: APA01_11520; enoyl-[acyl-carrier protein] reductase II: APA01_11280. Alternatively: Tetradecanoyl-[acp] + NADP+ <=> trans-Tetradec-2-enoyl-[acp] + NADPH + H+ (R04967, EC 1.3.1.10). Catalysed by enoyl-[acyl-carrier protein] reductase I: APA01_11520.
Step 25: Tetradecanoyl-[acp] + Malonyl-[acyl-carrier protein] => 3-Oxohexadecanoyl-[acp]. Tetradecanoyl-[acp] + Malonyl-[acyl-carrier protein] <=> 3-Oxohexadecanoyl-[acp] + CO2 + Acyl-carrier protein (R04968, EC 2.3.1.179). Catalysed by 3-oxoacyl-[acyl-carrier-protein] synthase II: APA01_11730.
Step 26: 3-Oxohexadecanoyl-[acp] <=> (3R)-3-Hydroxypalmitoyl-[acyl-carrier protein]. (3R)-3-Hydroxypalmitoyl-[acyl-carrier protein] + NADP+ <=> 3-Oxohexadecanoyl-[acp] + NADPH + H+ (R04543, EC 1.1.1.100). Catalysed by 3-oxoacyl-[acyl-carrier protein] reductase: APA01_03300, APA01_05720, APA01_11750, APA01_22030.
Step 27: (3R)-3-Hydroxypalmitoyl-[acyl-carrier protein] <=> trans-Hexadec-2-enoyl-[acp]. (3R)-3-Hydroxypalmitoyl-[acyl-carrier protein] <=> trans-Hexadec-2-enoyl-[acp] + H2O (R04544, EC 4.2.1.59). Catalysed by 3-hydroxyacyl-[acyl-carrier-protein] dehydratase: fabZ.
Step 28: trans-Hexadec-2-enoyl-[acp] <=> Hexadecanoyl-[acp]. Hexadecanoyl-[acp] + NAD+ <=> trans-Hexadec-2-enoyl-[acp] + NADH + H+ (R04969, EC 1.3.1.9). Catalysed by enoyl-[acyl-carrier protein] reductase I: APA01_11520; enoyl-[acyl-carrier protein] reductase II: APA01_11280. Alternatively: Hexadecanoyl-[acp] + NADP+ <=> trans-Hexadec-2-enoyl-[acp] + NADPH + H+ (R04970, EC 1.3.1.10). Catalysed by enoyl-[acyl-carrier protein] reductase I: APA01_11520.

Fatty acid biosynthesis, initiation (module M00082, complete in this genome)
Step 1: Acetyl-CoA <=> Malonyl-CoA. ATP + Acetyl-CoA + HCO3- <=> ADP + Orthophosphate + Malonyl-CoA (R00742, EC 6.4.1.2). Catalysed by acetyl-CoA carboxylase, biotin carboxylase subunit: APA01_20730, APA01_25210; acetyl-CoA carboxylase carboxyl transferase subunit alpha: APA01_07900; acetyl-CoA carboxylase carboxyl transferase subunit beta: APA01_26080; acetyl-CoA carboxylase biotin carboxyl carrier protein: APA01_20720, APA01_20740, APA01_25200.
Step 2: Malonyl-CoA => Malonyl-[acyl-carrier protein]. Malonyl-CoA + Acyl-carrier protein <=> CoA + Malonyl-[acyl-carrier protein] (R01626, EC 2.3.1.39). Catalysed by [acyl-carrier-protein] S-malonyltransferase: APA01_11760.
Step 3: From the substrate of step 1: Acetyl-CoA => Acetyl-[acyl-carrier protein]. Reaction R01624. No gene is listed for this step.
Step 4: Acetyl-[acyl-carrier protein] + Malonyl-[acyl-carrier protein] => Acetoacetyl-[acp]. Reaction R04355 (APA01_11730), as in step 1 of module M00083.
* Alternative to steps 3-4: Acetyl-CoA + Malonyl-[acyl-carrier protein] => Acetoacetyl-[acp]. Acetyl-CoA + Malonyl-[acyl-carrier protein] <=> Acetoacetyl-[acp] + CoA + CO2 (R10707, EC 2.3.1.180). Catalysed by 3-oxoacyl-[acyl-carrier-protein] synthase III: APA01_17000.

Further reactions
* Acyl-[acyl-carrier protein] + Malonyl-[acyl-carrier protein] => 3-Oxoacyl-[acyl-carrier protein]. Acyl-[acyl-carrier protein] + Malonyl-[acyl-carrier protein] <=> 3-Oxoacyl-[acyl-carrier protein] + CO2 + Acyl-carrier protein (R02768, EC 2.3.1.179). Catalysed by 3-oxoacyl-[acyl-carrier-protein] synthase II: APA01_11730.
* 3-Oxoacyl-[acyl-carrier protein] <=> (3R)-3-Hydroxyacyl-[acyl-carrier protein]. (3R)-3-Hydroxyacyl-[acyl-carrier protein] + NADP+ <=> 3-Oxoacyl-[acyl-carrier protein] + NADPH + H+ (R02767, EC 1.1.1.100). Catalysed by 3-oxoacyl-[acyl-carrier protein] reductase: APA01_03300, APA01_05720, APA01_11750, APA01_22030.
* (3R)-3-Hydroxyacyl-[acyl-carrier protein] <=> trans-2,3-Dehydroacyl-[acyl-carrier protein]. (3R)-3-Hydroxyacyl-[acyl-carrier protein] <=> trans-2,3-Dehydroacyl-[acyl-carrier protein] + H2O (R10208, EC 4.2.1.59). Catalysed by 3-hydroxyacyl-[acyl-carrier-protein] dehydratase: fabZ.
* trans-2,3-Dehydroacyl-[acyl-carrier protein] <=> Acyl-[acyl-carrier protein]. Acyl-[acyl-carrier protein] + NAD+ <=> trans-2,3-Dehydroacyl-[acyl-carrier protein] + NADH + H+ (R01403, EC 1.3.1.9). Catalysed by enoyl-[acyl-carrier protein] reductase I: APA01_11520; enoyl-[acyl-carrier protein] reductase II: APA01_11280.
* trans-2,3-Dehydroacyl-[acyl-carrier protein] <=> Acyl-[acyl-carrier protein]. Acyl-[acyl-carrier protein] + NADP+ <=> trans-2,3-Dehydroacyl-[acyl-carrier protein] + NADPH + H+ (R01404, EC 1.3.1.10). Catalysed by enoyl-[acyl-carrier protein] reductase I: APA01_11520.
* Hexadecanoyl-[acp] + Malonyl-[acyl-carrier protein] => 3-Oxostearoyl-[acp]. Hexadecanoyl-[acp] + Malonyl-[acyl-carrier protein] <=> 3-Oxostearoyl-[acp] + Acyl-carrier protein + CO2 (R07762, EC 2.3.1.179). Catalysed by 3-oxoacyl-[acyl-carrier-protein] synthase II: APA01_11730.
* 3-Oxostearoyl-[acp] <=> (3R)-3-Hydroxyoctadecanoyl-[acyl-carrier protein]. 3-Oxostearoyl-[acp] + NADPH + H+ <=> (3R)-3-Hydroxyoctadecanoyl-[acyl-carrier protein] + NADP+ (R07763, EC 1.1.1.100). Catalysed by 3-oxoacyl-[acyl-carrier protein] reductase: APA01_03300, APA01_05720, APA01_11750, APA01_22030.
* (3R)-3-Hydroxyoctadecanoyl-[acyl-carrier protein] <=> (2E)-Octadecenoyl-[acp]. (3R)-3-Hydroxyoctadecanoyl-[acyl-carrier protein] <=> (2E)-Octadecenoyl-[acp] + H2O (R07764, EC 2.3.1.-, 4.2.1.-). Catalysed by 3-hydroxyacyl-[acyl-carrier-protein] dehydratase: fabZ.
* (2E)-Octadecenoyl-[acp] <=> Octadecanoyl-[acyl-carrier protein]. (2E)-Octadecenoyl-[acp] + NADH + H+ <=> Octadecanoyl-[acyl-carrier protein] + NAD+ (R07765, EC 1.3.1.9). Catalysed by enoyl-[acyl-carrier protein] reductase I: APA01_11520; enoyl-[acyl-carrier protein] reductase II: APA01_11280.

Other genes on the map
* APA01_11740: acyl carrier protein (ACP) [K02078]
* APA01_16050: acyl carrier protein (ACP) [K02078]

Modules complete in this genome
* Fatty acid biosynthesis, initiation (M00082)
* Fatty acid biosynthesis, elongation (M00083)
